Cardiolipin Biosynthesis CL(a-13:0/i-14:0/i-17:0/i-17:0) (SMP0046107, PW047013)

Organism: Homo sapiens
Category: Disease

Description:
Cardiolipin (CL) is an important component of the inner mitochondrial membrane where it constitutes about 20% of the total lipid composition. It is essential for the optimal function of numerous enzymes that are involved in mitochondrial energy metabolism. (Wikipedia) Cardiolipin biosynthesis occurs mainly in the mitochondria, but there also exists an alternative synthesis route for CDP-diacylglycerol that takes place in the endoplasmic reticulum. This second route may supplement this pathway. All membrane-localized enzymes are coloured dark green in the image. First, dihydroxyacetone phosphate (or glycerone phosphate) from glycolysis is used by the cytosolic enzyme glycerol-3-phosphate dehydrogenase [NAD(+)] to synthesize sn-glycerol 3-phosphate. Second, the mitochondrial outer membrane enzyme glycerol-3-phosphate acyltransferase esterifies an acyl-group to the sn-1 position of sn-glycerol 3-phosphate to form 1-acyl-sn-glycerol 3-phosphate (lysophosphatidic acid or LPA). Third, the enzyme 1-acyl-sn-glycerol-3-phosphate acyltransferase converts LPA into phosphatidic acid (PA or 1,2-diacyl-sn-glycerol 3-phosphate) by esterifying an acyl-group to the sn-2 position of the glycerol backbone. PA is then transferred to the inner mitochondrial membrane to continue cardiolipin synthesis. Fourth, magnesium-dependent phosphatidate cytidylyltransferase catalyzes the conversion of PA into CDP-diacylglycerol. Fifth, CDP-diacylglycerol--glycerol-3-phosphate 3-phosphatidyltransferase synthesizes phosphatidylglycerophosphate (PGP). Sixth, phosphatidylglycerophosphatase and protein-tyrosine phosphatase dephosphorylates PGP to form phosphatidylglycerol (PG). Last, cardiolipin synthase catalyzes the synthesis of cardiolipin by transferring a phosphatidyl group from a second CDP-diacylglycerol to PG. It requires a divalent metal cation cofactor. Newly synthesized cardiolipins undergo remodeling, a process carried out by the enzyme tafazzin. A mutated tafazzin gene disrupts this post-synthetic remodeling and causes Barth syndrome (BTHS), an X-linked human disease (PMID: 16973164). BTHS patients seem to lack acyl specificity and consequently, many potential cardiolipin species can exist (PMID: 16226238).

Reactions and transport:
1. NADH + Dihydroxyacetone phosphate + Hydrogen Ion => NAD + Glycerol 3-phosphate; catalysed by Glycerol-3-phosphate dehydrogenase [NAD(+)], cytoplasmic (GPD1)
2. Anteisotridecanoyl-CoA + Glycerol 3-phosphate => Coenzyme A + LPA(a-13:0/0:0); catalysed by Glycerol-3-phosphate acyltransferase 1, mitochondrial (GPAM)
3. LPA(a-13:0/0:0) + Isotetradecanoyl-CoA => Coenzyme A + PA(a-13:0/i-14:0); catalysed by 1-acyl-sn-glycerol-3-phosphate acyltransferase epsilon (AGPAT5)
4. Cytidine triphosphate + PA(a-13:0/i-14:0) => CDP-DG(a-13:0/i-14:0) + Pyrophosphate; catalysed by Phosphatidate cytidylyltransferase 2 (CDS2); EC 2.7.7.41
5. CDP-DG(a-13:0/i-14:0) + Glycerol 3-phosphate => Cytidine monophosphate + PGP(a-13:0/i-14:0); catalysed by CDP-diacylglycerol--glycerol-3-phosphate 3-phosphatidyltransferase, mitochondrial (PGS1); EC 2.7.8.5
6. Water + PGP(a-13:0/i-14:0) => PG(a-13:0/i-14:0) + Phosphate; catalysed by Phosphatidylglycerophosphatase and protein-tyrosine phosphatase 1 (PTPMT1)
7. CDP-DG(i-17:0/i-17:0) + PG(a-13:0/i-14:0) => Cytidine monophosphate + CL(a-13:0/i-14:0/i-17:0/i-17:0); catalysed by Cardiolipin synthase (CRLS1)

Linked pathways:
Glycolysis via Dihydroxyacetone phosphate

Proteins:
Phosphatidate cytidylyltransferase 2 (CDS2, O95674); Cardiolipin synthase (CRLS1, Q9UJA2); CDP-diacylglycerol--glycerol-3-phosphate 3-phosphatidyltransferase, mitochondrial (PGS1, Q32NB8); Glycerol-3-phosphate acyltransferase 1, mitochondrial (GPAM, Q9HCL2); Glycerol-3-phosphate dehydrogenase [NAD(+)], cytoplasmic (GPD1, P21695); Phosphatidylglycerophosphatase and protein-tyrosine phosphatase 1 (PTPMT1, Q8WUK0); 1-acyl-sn-glycerol-3-phosphate acyltransferase epsilon (AGPAT5, Q9NUQ2)

Metabolites:
Anteisotridecanoyl-CoA; CDP-DG(a-13:0/i-14:0); CDP-DG(i-17:0/i-17:0); CL(a-13:0/i-14:0/i-17:0/i-17:0); Coenzyme A; Cytidine monophosphate; Cytidine triphosphate; Dihydroxyacetone phosphate; Glycerol 3-phosphate; Hydrogen Ion; Isotetradecanoyl-CoA; LPA(a-13:0/0:0); NAD; NADH; PA(a-13:0/i-14:0); PG(a-13:0/i-14:0); PGP(a-13:0/i-14:0); Phosphate; Pyrophosphate; Water

References:
PMID 16678169, PMID 21173190, PMID 22409430, PMID 18238778, PMID 16460752, PMID 24549054, PMID 7772607, PMID 14702039, PMID 17974005